Arginine and proline metabolism in an organism or community that the file does not name
Subsystem of JX_bin_6_pep (JianfengLiu1/Biohydrogen_GEMs_iMeta), a genome-scale metabolic model of an organism or community that the file does not name. It holds 8 reactions and 5 genes.
The model file names no subsystems; reactions are grouped by the subsystem or pathway that their identifiers have in BiGG, VMH, KEGG or MetaCyc, so a group may be only a fragment of its pathway.

reaction | equation | compartment | EC | gene rule | PMID
Arginine decarboxylase | L-Arginine + H+ -> Agmatine + CO2 | cytosol | 4.1.1.19 | JX_bin_6_GM000219 | -
Agmatinase | Agmatine + H2O -> Putrescine + Urea | cytosol | 3.5.3.11 | - | -
Putrescine Transaminase | 2-Oxoglutarate + Putrescine -> 4-Aminobutanal + L-Glutamate | cytosol | 2.6.1.29, 2.6.1.82 | JX_bin_6_GM001121 | -
Aminobutyraldehyde dehydrogenase | 4-Aminobutanal + H2O + Nicotinamide adenine dinucleotide -> 4-Aminobutanoate + 2 H+ + Nicotinamide adenine dinucleotide - reduced | cytosol | 1.2.1.-, 1.2.1.19, 1.2.1.3 | JX_bin_6_GM001564 | -
Ornithine transaminase | 2-Oxoglutarate + Ornithine <-> L-Glutamate 5-semialdehyde + L-Glutamate | cytosol | 2.6.1.13 | JX_bin_6_GM000177 | -
L-glutamate 5-semialdehyde dehydratase (spontaneous) | L-Glutamate 5-semialdehyde -> 1-Pyrroline-5-carboxylate + H2O + H+ | cytosol | - | none (spontaneous) | -
1-pyrroline-5-carboxylate dehydrogenase | 1-Pyrroline-5-carboxylate + 2 H2O + Nicotinamide adenine dinucleotide -> L-Glutamate + H+ + Nicotinamide adenine dinucleotide - reduced | cytosol | 1.2.1.88, 1.5.1.12 | JX_bin_6_GM001040 | -
Ornithine Decarboxylase | H+ + Ornithine -> CO2 + Putrescine | cytosol | 4.1.1.17 | JX_bin_6_GM000219 | -